Glycolysis / Gluconeogenesis in an organism or community that the file does not name
Subsystem of SRR9205822.asm1 (Gibbons-Lab/2021_microbiome_course_data), a genome-scale metabolic model of an organism or community that the file does not name. It holds 27 reactions and 42 genes.
The model file names no subsystems; reactions are grouped by the subsystem or pathway that their identifiers have in BiGG, VMH, KEGG or MetaCyc, so a group may be only a fragment of its pathway.

reaction | equation | compartment | EC | gene rule | PMID
ALCD2y: Alcohol dehydrogenase (ethanol, NADP) | Ethanol + Nicotinamide adenine dinucleotide phosphate <-> Acetaldehyde + H+ + Nicotinamide adenine dinucleotide phosphate - reduced | cytosol | 1.1.1.1, 1.1.1.184, 1.1.1.2, 1.1.1.21, 1.1.1.71 | k141_10_61 or k141_59_12 | -
ENO: Enolase | D-Glycerate 2-phosphate <-> H2O + Phosphoenolpyruvate | cytosol | 4.2.1.11 | k141_96_8 | -
PYK: Pyruvate kinase | ADP + H+ + Phosphoenolpyruvate -> ATP + Pyruvate | cytosol | 2.7.1.40 | k141_38_58 or k141_93_23 | -
LDH_L: L-lactate dehydrogenase | L-Lactate + Nicotinamide adenine dinucleotide <-> H+ + Nicotinamide adenine dinucleotide - reduced + Pyruvate | cytosol | 1.1.1.27 | k141_86_35 | -
PDH: Pyruvate dehydrogenase | Coenzyme A + Nicotinamide adenine dinucleotide + Pyruvate -> Acetyl-CoA + CO2 + Nicotinamide adenine dinucleotide - reduced | cytosol | 1.2.1.51, 1.2.4.1, 1.8.1.4, 2.3.1.12 | k141_71_192 or k141_83_64 or (k141_71_190 and k141_71_192) or (k141_71_193 and k141_83_64) or (k141_71_190 and k141_71_192 and k141_71_193) or (k141_71_192 and k141_71_193 and k141_71_70) or (k141_71_192 and k141_71_193 and k141_83_64) | -
POR_syn: Pyruvate-ferredoxin oxidoreductase | Coenzyme A + 2 Oxidized ferredoxin + Pyruvate -> Acetyl-CoA + CO2 + 2 Reduced ferredoxin + H+ | cytosol | 1.2.7.1, 1.2.7.11 | k141_78_13 or (k141_71_206 and k141_71_207 and k141_71_209 and k141_78_13) | -
G1PP: Glucose-1-phosphatase | D-Glucose 1-phosphate + H2O -> D-Glucose + Phosphate | cytosol | 3.1.3.10 | k141_93_40 | -
GALM1: Aldose 1-epimerase (glucose) | D-Glucose (glc__bD_c) <-> D-Glucose (glc__D_c) | cytosol | - | k141_62_23 | -
HEX1: Hexokinase (D-glucose:ATP) | ATP + D-Glucose -> ADP + D-Glucose 6-phosphate + H+ | cytosol | 2.7.1.1, 2.7.1.2 | k141_39_6 or k141_95_216 or k141_9_101 | -
G6PP: Glucose-6-phosphate phosphatase | D-Glucose 6-phosphate + H2O -> D-Glucose + Phosphate | cytosol | 3.1.3.58, 3.1.3.9 | k141_10_83 | -
PGI: Glucose-6-phosphate isomerase | D-Glucose 6-phosphate <-> D-Fructose 6-phosphate | cytosol | 5.3.1.9 | k141_63_48 | -
F6PA: Fructose 6-phosphate aldolase | D-Fructose 6-phosphate <-> Dihydroxyacetone + Glyceraldehyde 3-phosphate | cytosol | 4.1.2 | k141_12_51 | -
FBA: Fructose-bisphosphate aldolase | D-Fructose 1,6-bisphosphate <-> Dihydroxyacetone phosphate + Glyceraldehyde 3-phosphate | cytosol | 4.1.2.13 | k141_12_43 or k141_78_42 | -
TPI: Triose-phosphate isomerase | Dihydroxyacetone phosphate <-> Glyceraldehyde 3-phosphate | cytosol | 5.3.1.1 | k141_12_26 or k141_54_29 | -
GAPD: Glyceraldehyde-3-phosphate dehydrogenase | Glyceraldehyde 3-phosphate + Nicotinamide adenine dinucleotide + Phosphate <-> 3-Phospho-D-glyceroyl phosphate + H+ + Nicotinamide adenine dinucleotide - reduced | cytosol | 1.2.1.12, 1.2.1.59 | k141_40_145 | -
PGK: Phosphoglycerate kinase | 3-Phospho-D-glycerate + ATP <-> 3-Phospho-D-glyceroyl phosphate + ADP | cytosol | 2.7.2.3 | k141_12_26 | -
G6PI3: Glucose 6 phosphate isomerase | Beta D glucose 6 phosphate <-> D-Fructose 6-phosphate | cytosol | 5.3.1.9 | k141_63_48 | -
PFK: Phosphofructokinase | ATP + D-Fructose 6-phosphate -> ADP + D-Fructose 1,6-bisphosphate + H+ | cytosol | 2.7.1.11 | k141_63_109 or k141_92_75 or k141_93_25 | -
FBP: Fructose-bisphosphatase | D-Fructose 1,6-bisphosphate + H2O -> D-Fructose 6-phosphate + Phosphate | cytosol | 3.1.3.11 | k141_15_46 or k141_62_19 or k141_71_226 or k141_93_40 | -
PGI1c: Glucose-6-phosphateisomerase,glycosome | Alpha-D-glucose 6 phosphate <-> D-Fructose 6-phosphate | cytosol | - | k141_63_48 | -
GCCc: Glycine-cleavage complex | Dihydrolipolprotein H2S2X + Nicotinamide adenine dinucleotide -> H+ + Lipoylprotein S2X + Nicotinamide adenine dinucleotide - reduced | cytosol | 1.8.1.4 | k141_71_70 or k141_83_64 or (k141_71_190 and k141_83_64) or (k141_62_46 and k141_71_190 and k141_91_7) | -
GLUKA_1: Glucokinase/hexokinase (glc-A) | ATP + Alpha D-glucose -> ADP + Alpha-D-glucose 6 phosphate + H+ | cytosol | - | k141_39_6 | -
PGCM: Phosphoglucomutase | D-Glucose 1-phosphate <-> Alpha-D-glucose 6 phosphate | cytosol | 5.4.2.2, 5.4.2.5 | k141_71_58 | -
PEPCK_re: Phosphoenolpyruvate carboxykinase (GTP) | GTP + Oxaloacetate -> CO2 + GDP + Phosphoenolpyruvate | cytosol | 4.1.1.32 | k141_38_26 | -
PGM: Phosphoglycerate mutase | D-Glycerate 2-phosphate <-> 3-Phospho-D-glycerate | cytosol | 5.4.2.1, 5.4.2.11, 5.4.2.12 | k141_12_42 or k141_21_42 or k141_95_171 | -
GLBRAN2: 1,4-alpha-glucan branching enzyme (glycogen -> bglycogen) | Glycogen C6H10O5 -> Branching glycogen | cytosol | 2.4.1.18 | k141_11_92 | -
GLDBRAN2: Glycogen debranching enzyme (bglycogen -> glycogen) | Branching glycogen -> Glycogen C6H10O5 | cytosol | 2.4.1.18 | k141_11_92 | -